One subsystem of Path2Models BMID000000142833, a genome-scale metabolic model of Salmonella enterica subsp. enterica serovar Typhi str. Ty21a: 40 reactions and 29 genes.
The model assigns no subsystems; reactions are grouped by the KEGG pathway of their KEGG reaction, so a group may be only a fragment of its pathway. Arrows are two-way because the pipeline did not curate directions.

reaction | equation | compartment | EC | gene rule | PMID
Cytosine aminohydrolase | H(+) + H2O + cytosine <-> NH4(+) + uracil | intracellular | 3.5.4.1 | MetaCyc_GH9O_4148_MONOMER | -
Cytidine aminohydrolase | H(+) + H2O + cytidine <-> NH4(+) + uridine | intracellular | 3.5.4.5 | MetaCyc_GH9O_831_MONOMER | -
dCTP aminohydrolase | H(+) + H2O + dCTP(3-) <-> NH4(+) + dUTP(3-) | intracellular | 3.5.4.13, 3.5.4.14 | MetaCyc_GH9O_905_MONOMER | -
dUTP nucleotidohydrolase | H2O + dUTP(3-) <-> H(+) + diphosphate(3-) + dUMP | intracellular | 3.6.1.19, 3.6.1.23 | MetaCyc_GH9O_4619_MONOMER | -
5,10-Methylenetetrahydrofolate:dUMP C-methyltransferase | (6R)-5,10-methylenetetrahydrofolate + dUMP <-> dTMP + dihydrofolate(2-) | intracellular | 2.1.1.45 | MetaCyc_GH9O_3723_MONOMER | -
ATP:thymidine 5'-phosphotransferase | H(+) + dTMP + ADP <-> ATP + thymidine | intracellular | 2.7.1.21 | - | -
thymidine:phosphate deoxy-alpha-D-ribosyltransferase | thymidine + phosphate <-> thymine + 2-deoxy-alpha-D-ribose 1-phosphate(2-) | intracellular | 2.4.2.2, 2.4.2.4 | MetaCyc_GH9O_5737_MONOMER | -
5,6-Dihydrothymine:NAD+ oxidoreductase | H(+) + NADH(2-) + thymine <-> 5,6-dihydrothymine + NAD(+) | intracellular | 1.3.1.1 | MetaCyc_GH9O_827_MONOMER | -
(S)-dihydroorotate:NAD+ oxidoreductase | H(+) + NADH(2-) + orotate <-> (S)-dihydroorotate + NAD(+) | intracellular | 1.3.1.14, 1.3.3.2, 1.3.99.11 | MetaCyc_GH9O_2498_MONOMER | -
(S)-dihydroorotate:fumarate oxidoreductase | orotate + succinate(2-) <-> (S)-dihydroorotate + fumarate(2-) | intracellular | 1.3.98.1 | MetaCyc_GH9O_2498_MONOMER | -
(S)-dihydroorotate amidohydrolase | H2O + (S)-dihydroorotate <-> H(+) + N-carbamoyl-L-aspartate(2-) | intracellular | 3.5.2.3 | MetaCyc_GH9O_2364_MONOMER or MetaCyc_GH9O_5584_MONOMER | -
carbamoyl-phosphate:L-aspartate carbamoyltransferase | H(+) + N-carbamoyl-L-aspartate(2-) + phosphate <-> carbamoyl phosphate(2-) + L-aspartate(1-) | intracellular | 2.1.3.2 | MetaCyc_GH9O_5602_MONOMER or MetaCyc_GH9O_5603_MONOMER | -
hydrogen-carbonate:L-glutamine amido-ligase (ADP-forming, carbamate-phosphorylating) | H2O + 2 ATP + L-glutamine zwitterion + bicarbonate <-> 2 H(+) + carbamoyl phosphate(2-) + 2 ADP + L-glutamate + phosphate | intracellular | 6.3.5.5 | MetaCyc_GH9O_81_MONOMER or MetaCyc_GH9O_82_MONOMER | -
UTP:L-glutamine amido-ligase (ADP-forming) | 2 H(+) + CTP(3-) + ADP + L-glutamate + phosphate <-> UTP (3-) + H2O + ATP + L-glutamine zwitterion | intracellular | 6.3.4.2 | MetaCyc_GH9O_3657_MONOMER | -
ATP:UDP phosphotransferase | H(+) + UDP + ATP <-> UTP (3-) + ADP | intracellular | 2.7.4.6 | - | -
UTP phosphohydrolase | H(+) + H(+) + UDP + phosphate <-> UTP (3-) + H2O | intracellular | 3.1.3.31, 3.1.3.8, 3.6.1.15, 3.6.1.28, 3.6.1.3, 3.6.1.39, 3.6.1.5, 3.6.1.6, 3.6.1.9, 3.6.3.44, 3.6.4.1, 3.6.4.12, 3.6.4.13, 3.6.4.2, 3.6.4.8, 3.6.4.9 | - | -
5,6-Dihydrouracil:NAD+ oxidoreductase | H(+) + NADH(2-) + uracil <-> 5,6-dihydrouracil + NAD(+) | intracellular | 1.3.1.1 | MetaCyc_GH9O_827_MONOMER | -
ATP:dTMP phosphotransferase | dTDP + ADP <-> dTMP + ATP | intracellular | 2.7.4.12, 2.7.4.9 | MetaCyc_GH9O_2320_MONOMER | -
Orotidine-5'-phosphate:diphosphate phospho-alpha-D-ribosyl-transferase | orotate + 5-phosphoribosyl diphosphate <-> diphosphate(3-) + orotidine 5'-phosphate(3-) | intracellular | 2.4.2.10 | MetaCyc_GH9O_4621_MONOMER | -
orotidine-5'-phosphate carboxy-lyase (UMP-forming) | H(+) + orotidine 5'-phosphate(3-) <-> CO(2) + UMP(2-) | intracellular | 4.1.1.23 | MetaCyc_GH9O_1541_MONOMER | -
UMP:diphosphate phospho-alpha-D-ribosyltransferase | uracil + 5-phosphoribosyl diphosphate <-> diphosphate(3-) + UMP(2-) | intracellular | 2.4.2.9 | MetaCyc_GH9O_446_MONOMER | -
CTP diphosphohydrolase (diphosphate-forming) | H2O + CTP(3-) <-> H(+) + diphosphate(3-) + CMP | intracellular | 3.6.1.-, 3.6.1.19, 3.6.1.8 | MetaCyc_GH9O_2040_MONOMER | -
UDP phosphohydrolase | UDP + H2O <-> H(+) + UMP(2-) + phosphate | intracellular | 3.1.3.31, 3.6.1.15, 3.6.1.22, 3.6.1.42, 3.6.1.5, 3.6.1.6, 3.6.1.9, 3.6.4.9 | - | -
ATP:uridine 5'-phosphotransferase | H(+) + ADP + UMP(2-) <-> uridine + ATP | intracellular | 2.7.1.48 | MetaCyc_GH9O_904_MONOMER | -
Uridine:phosphate alpha-D-ribosyltransferase | uridine + phosphate <-> uracil + alpha-D-ribose 1-phosphate(2-) | intracellular | 2.4.2.2, 2.4.2.3 | MetaCyc_GH9O_4914_MONOMER | -
GTP:uridine 5'-phosphotransferase | H(+) + uridine + GTP <-> H(+) + GDP(2-) + UMP(2-) | intracellular | 2.7.1.48 | MetaCyc_GH9O_904_MONOMER | -
GTP:cytidine 5'-phosphotransferase | H(+) + cytidine + GTP <-> H(+) + GDP(2-) + CMP | intracellular | 2.7.1.-, 2.7.1.48 | - | -
ATP:UMP phosphotransferase | UDP + ADP <-> ATP + UMP(2-) | intracellular | 2.7.4.14, 2.7.4.22, 2.7.4.25, 2.7.4.4 | MetaCyc_GH9O_279_MONOMER or MetaCyc_GH9O_2533_MONOMER | -
ATP:dUDP phosphotransferase | H(+) + ATP + dUDP <-> dUTP(3-) + ADP | intracellular | 2.7.4.6 | - | -
ATP:cytidine 5'-phosphotransferase | H(+) + CMP + ADP <-> ATP + cytidine | intracellular | 2.7.1.-, 2.7.1.48, 2.7.1.76 | - | -
ATP:dTDP phosphotransferase | H(+) + dTDP + ATP <-> dTTP(3-) + ADP | intracellular | 2.7.4.6 | - | -
ATP:CDP phosphotransferase | H(+) + CDP + ATP <-> CTP(3-) + ADP | intracellular | 2.7.4.3, 2.7.4.6 | - | -
CTP phosphohydrolase | H2O + CTP(3-) <-> H(+) + CDP + phosphate | intracellular | 3.1.3.2, 3.1.3.8, 3.1.4.16, 3.1.4.37, 3.6.1.15, 3.6.1.28, 3.6.1.3, 3.6.1.5, 3.6.1.6, 3.6.1.9, 3.6.3.44, 3.6.4.1, 3.6.4.12, 3.6.4.13, 3.6.4.2, 3.6.4.8, 3.6.4.9 | - | -
2'-Deoxycytidine diphosphate:oxidized-thioredoxin 2'-oxidoreductase | thioredoxin + CDP <-> thioredoxin disulfide + H2O + dCDP | intracellular | 1.17.4.1 | MetaCyc_GH9O_705_MONOMER or MetaCyc_GH9O_706_MONOMER or MetaCyc_GH9O_3479_MONOMER or MetaCyc_GH9O_3480_MONOMER | -
ATP:dCDP phosphotransferase | H(+) + ATP + dCDP <-> dCTP(3-) + ADP | intracellular | 2.7.4.6 | - | -
ATP:dCMP phosphotransferase | dCDP + ADP <-> dCMP(2-) + ATP | intracellular | 2.7.4.14, 2.7.4.25, 2.7.4.- | MetaCyc_GH9O_2533_MONOMER | -
2'-Deoxyuridine 5'-diphosphate:oxidized-thioredoxin 2'-oxidoreductase | thioredoxin + UDP <-> thioredoxin disulfide + H2O + dUDP | intracellular | 1.17.4.1 | - | -
NADPH:oxidized-thioredoxin oxidoreductase | H(+) + thioredoxin disulfide + NADPH <-> thioredoxin + NADP(+) | intracellular | 1.6.4.5, 1.8.1.9 | MetaCyc_GH9O_2561_MONOMER | -
CDP phosphohydrolase | H2O + CDP <-> H(+) + CMP + phosphate | intracellular | 3.1.3.2, 3.1.3.31, 3.1.4.16, 3.1.4.37, 3.6.1.15, 3.6.1.5, 3.6.1.6, 3.6.1.9, 3.6.4.9 | - | -
ATP:CMP phosphotransferase | CDP + ADP <-> ATP + CMP | intracellular | 2.7.4.14, 2.7.4.25, 2.7.4.3 | MetaCyc_GH9O_2533_MONOMER | -

Genes: MetaCyc_GH9O_831_MONOMER, MetaCyc_GH9O_4148_MONOMER, MetaCyc_GH9O_2498_MONOMER, MetaCyc_GH9O_827_MONOMER, MetaCyc_GH9O_4621_MONOMER, MetaCyc_GH9O_4619_MONOMER, MetaCyc_GH9O_705_MONOMER, MetaCyc_GH9O_706_MONOMER, MetaCyc_GH9O_3479_MONOMER, MetaCyc_GH9O_3480_MONOMER, MetaCyc_GH9O_81_MONOMER, MetaCyc_GH9O_82_MONOMER, MetaCyc_GH9O_5737_MONOMER, MetaCyc_GH9O_1541_MONOMER, MetaCyc_GH9O_5602_MONOMER, MetaCyc_GH9O_5603_MONOMER, MetaCyc_GH9O_2364_MONOMER, MetaCyc_GH9O_5584_MONOMER, MetaCyc_GH9O_4914_MONOMER, MetaCyc_GH9O_2320_MONOMER, MetaCyc_GH9O_446_MONOMER, MetaCyc_GH9O_2040_MONOMER, MetaCyc_GH9O_3723_MONOMER, MetaCyc_GH9O_2561_MONOMER, MetaCyc_GH9O_3657_MONOMER, MetaCyc_GH9O_905_MONOMER, MetaCyc_GH9O_904_MONOMER, MetaCyc_GH9O_2533_MONOMER, MetaCyc_GH9O_279_MONOMER

Subsystem: Pyrimidine metabolism